iCBI665 (debolina27/UCYN-A-symbiosis-metabolic-modeling): Aminoacyl-tRNA biosynthesis
Organism: an organism or community that the file does not name
19 reactions and 23 genes.
The model file names no subsystems; reactions are grouped by the subsystem or pathway that their identifiers have in BiGG, VMH, KEGG or MetaCyc, so a group may be only a fragment of its pathway.

1. L-Aspartate:tRNA(Asp) ligase (AMP-forming), EC 6.1.1.12, 6.1.1.23
   L-Aspartate + ATP + tRNA(Asp) => L-Aspartyl-tRNA(Asp) + PPi + AMP  (cytosol)
   Genes: UCYN_08770

2. L-Tryptophan -tRNA(Trp) ligase (AMP-forming), EC 6.1.1.2
   tRNA(Trp) + ATP + L-Tryptophan => PPi + AMP + L-Tryptophanyl-tRNA(Trp)  (cytosol)
   Genes: UCYN_06930

3. L-Valine:tRNAVal ligase (AMP-forming), EC 6.1.1.9
   L-Valine + tRNA(Val) + ATP => PPi + AMP + L-Valyl-tRNA(Val)  (cytosol)
   Genes: UCYN_06400

4. L-Serine:tRNA(Ser) ligase (AMP-forming), EC 6.1.1.11
   L-Serine + ATP + tRNA(Ser) => PPi + AMP + L-Seryl-tRNA(Ser)  (cytosol)
   Genes: UCYN_07930

5. L-Threonine:tRNA(Thr) ligase (AMP-forming), EC 6.1.1.3
   L-Threonine + tRNA(Thr) + ATP => PPi + L-Threonyl-tRNA(Thr) + AMP  (cytosol)
   Genes: UCYN_07920 and UCYN_07920 and UCYN_07920

6. L-Phenylalanine:tRNA(Ala) ligase (AMP-forming), EC 6.1.1.20
   tRNA(Phe) + L-Phenylalanine + ATP + H+ => PPi + AMP + L-Phenylalanyl-tRNA(Phe)  (cytosol)
   Genes: UCYN_11730 and UCYN_11680

7. L-Proline:tRNA(Pro) ligase (AMP-forming), EC 6.1.1.15
   tRNA(Pro) + L-Proline + ATP => PPi + AMP + L-Prolyl-tRNA(Pro)  (cytosol)
   Genes: UCYN_12110

8. L-Methionine:tRNAMet ligase (AMP-forming), EC 6.1.1.10
   L-Methionine + ATP + tRNA(Met) => PPi + AMP + L-Methionyl-tRNA  (cytosol)
   Genes: UCYN_07420

9. L-Isoleucine:tRNA(Ile) ligase (AMP-forming), EC 6.1.1.5
   tRNA(Ile) + ATP + L-Isoleucine => PPi + AMP + L-Isoleucyl-tRNA(Ile)  (cytosol)
   Genes: UCYN_00420

10. L-Alanine:tRNA(Ala) ligase (AMP-forming), EC 6.1.1.7
   tRNA(Ala) + ATP + L-Alanine => PPi + AMP + L-Alanyl-tRNA  (cytosol)
   Genes: UCYN_08980

11. L-Asparagine:tRNA(Asn) ligase (AMP-forming), EC 6.1.1.22
   tRNA(Asn) + ATP + L-Asparagine => PPi + AMP + Asn-tRNA(Asn)  (cytosol)
   Genes: UCYN_00220

12. Asp-tRNA(Asn):L-glutamine amido-ligase (ADP-forming), EC 6.3.5.6
   Asn-tRNA(Asn) + L-Glutamate + ADP + Phosphate + H+ <=> Asp-tRNA(Asn) + H2O + L-Glutamine + ATP  (cytosol)
   Genes: UCYN_04100 and UCYN_00390 and UCYN_06630

13. L-Glutamate:tRNA(Gln) ligase (AMP-forming), EC 6.1.1.24
   L-Glutamate + tRNA(Gln) + ATP => AMP + PPi + Glu-tRNA(Gln)  (cytosol)
   Genes: UCYN_09200

14. L-Cysteine:tRNA(Cys) ligase (AMP-forming), EC 6.1.1.16
   L-Cysteine + ATP + tRNA(Cys) => PPi + AMP + L-Cysteinyl-tRNA(Cys)  (cytosol)
   Genes: UCYN_08860

15. L-Arginine:tRNA(Arg) ligase (AMP-forming), EC 6.1.1.19
   L-Arginine + ATP + tRNA(Arg) => PPi + AMP + L-Arginyl-tRNA  (cytosol)
   Genes: UCYN_05320

16. L-Histidine:tRNA(His) ligase (AMP-forming), EC 6.1.1.21
   L-Histidine + tRNA(His) + ATP + H+ => L-Histidyl-tRNA(His) + PPi + AMP  (cytosol)
   Genes: UCYN_08730

17. Glycine:tRNA(Gly) ligase (AMP-forming), EC 6.1.1.14
   Glycine + tRNA(Gly) + ATP => Glycyl-tRNA(Gly) + PPi + AMP  (cytosol)
   Genes: UCYN_02730 and UCYN_01650

18. L-Tyrosine:tRNA(Tyr) ligase (AMP-forming), EC 6.1.1.1
   ATP + L-Tyrosine + tRNA(Tyr) => L-Tyrosyl-tRNA(Tyr) + PPi + AMP  (cytosol)
   Genes: UCYN_00590

19. L-Leucine:tRNA(Leu) ligase (AMP-forming), EC 6.1.1.4
   L-Leucine + ATP + tRNA(Leu) => L-Leucyl-tRNA + PPi + AMP  (cytosol)
   Genes: UCYN_00260